# Biosynthesis of secondary metabolites - Bacillus cereus Q1 (part 3 of 3)
KEGG pathway bcq01110
Organism: Bacillus cereus Q1 (Prokaryotes > Bacteria > Bacilli > Bacillus)
Genes are placed on KEGG's reference pathway by orthology. The organism may not use every step.

Further reactions:
* 1,2-Diacyl-sn-glycerol <=> Phosphatidate. ATP + 1,2-Diacyl-sn-glycerol <=> ADP + Phosphatidate (R02240, EC 2.7.1.107). Catalysed by diacylglycerol kinase (ATP): BCQ_0373.
* Phosphatidylethanolamine <=> 1,2-Diacyl-sn-glycerol. Phosphatidylethanolamine + H2O <=> 1,2-Diacyl-sn-glycerol + Ethanolamine phosphate (R02052, EC 3.1.4.3). Catalysed by phospholipase C: plC.
* ADP <=> ATP. ATP + NDP <=> ADP + Nucleoside triphosphate (R00331, EC 2.7.4.6). Catalysed by nucleoside-diphosphate kinase: ndk (BCQ_1584).
* L-Ornithine <=> L-Glutamate 5-semialdehyde. L-Ornithine + 2-Oxoglutarate <=> L-Glutamate 5-semialdehyde + L-Glutamate (R00667, EC 2.6.1.13). Catalysed by ornithine--oxo-acid transaminase: rocD (BCQ_1211).
* L-Glutamate 5-semialdehyde <=> L-Glutamyl 5-phosphate. L-Glutamate 5-semialdehyde + Orthophosphate + NADP+ <=> L-Glutamyl 5-phosphate + NADPH + H+ (R03313, EC 1.2.1.41). Catalysed by glutamate-5-semialdehyde dehydrogenase: proA (BCQ_2809).
* N-Acetyl-L-glutamate 5-semialdehyde <=> N-Acetyl-L-glutamate 5-phosphate. N-Acetyl-L-glutamate 5-semialdehyde + Orthophosphate + NADP+ <=> N-Acetyl-L-glutamate 5-phosphate + NADPH + H+ (R03443, EC 1.2.1.38). Catalysed by N-acetyl-gamma-glutamyl-phosphate reductase: argC (BCQ_3922).
* S-Adenosylmethioninamine + Putrescine <=> Spermidine. S-Adenosylmethioninamine + Putrescine <=> 5'-Methylthioadenosine + Spermidine (R01920, EC 2.5.1.16). Catalysed by spermidine synthase: speE (BCQ_5035), speE (BCQ_5210).
* sn-Glycerol 3-phosphate <=> Glycerone phosphate. sn-Glycerol 3-phosphate + NAD+ <=> Glycerone phosphate + NADH + H+ (R00842, EC 1.1.1.94). Catalysed by glycerol-3-phosphate dehydrogenase (NAD(P)+): gpsA (BCQ_1574).
* sn-Glycerol 3-phosphate <=> Glycerone phosphate. sn-Glycerol 3-phosphate + NADP+ <=> Glycerone phosphate + NADPH + H+ (R00844, EC 1.1.1.94). Catalysed by glycerol-3-phosphate dehydrogenase (NAD(P)+): gpsA.
* sn-Glycerol 3-phosphate <=> Glycerone phosphate. sn-Glycerol 3-phosphate + FAD <=> Glycerone phosphate + FADH2 (R00848, EC 1.1.5.3). Catalysed by glycerol-3-phosphate dehydrogenase: glpD (BCQ_1105).
* sn-Glycerol 3-phosphate <=> 1-Acyl-sn-glycerol 3-phosphate. Acyl phosphate + sn-Glycerol 3-phosphate <=> 1-Acyl-sn-glycerol 3-phosphate + Orthophosphate (R12241, EC 2.3.1.275). Catalysed by acyl phosphate:glycerol-3-phosphate acyltransferase: BCQ_3398.
* D-Ribulose 5-phosphate <=> D-Xylulose 5-phosphate (R01529, EC 5.1.3.1). Catalysed by ribulose-phosphate 3-epimerase: rpe (BCQ_3645).
* 2-Polyprenyl-6-methoxy-1,4-benzoquinone <=> 2-Polyprenyl-3-methyl-6-methoxy-1,4-benzoquinone. 2-Polyprenyl-6-methoxy-1,4-benzoquinone + S-Adenosyl-L-methionine <=> 2-Polyprenyl-3-methyl-6-methoxy-1,4-benzoquinone + S-Adenosyl-L-homocysteine (R08774). Catalysed by demethylmenaquinone methyltransferase / 2-methoxy-6-polyprenyl-1,4-benzoquinol methylase: menG.
* D-Fructose 6-phosphate <=> D-Fructose 1,6-bisphosphate. ATP + D-Fructose 6-phosphate <=> ADP + D-Fructose 1,6-bisphosphate (R00756, EC 2.7.1.11). Catalysed by 6-phosphofructokinase 1: pfk (BCQ_4403).
* D-Fructose 1,6-bisphosphate <=> Glycerone phosphate + D-Glyceraldehyde 3-phosphate (R01068, EC 4.1.2.13). Catalysed by fructose-bisphosphate aldolase, class II: fba (BCQ_5176).
* D-Glyceraldehyde 3-phosphate <=> Glycerone phosphate (R01015, EC 5.3.1.1). Catalysed by triosephosphate isomerase (TIM): tpi (BCQ_4942).
* D-Glyceraldehyde 3-phosphate <=> 3-Phospho-D-glyceroyl phosphate. D-Glyceraldehyde 3-phosphate + Orthophosphate + NAD+ <=> 3-Phospho-D-glyceroyl phosphate + NADH + H+ (R01061, EC 1.2.1.12, 1.2.1.59). Catalysed by glyceraldehyde 3-phosphate dehydrogenase (phosphorylating): gap (BCQ_4944); glyceraldehyde-3-phosphate dehydrogenase (NAD(P)+) (phosphorylating): gap (BCQ_4386).
* D-Glyceraldehyde 3-phosphate <=> 3-Phospho-D-glyceroyl phosphate. D-Glyceraldehyde 3-phosphate + Orthophosphate + NADP+ <=> 3-Phospho-D-glyceroyl phosphate + NADPH + H+ (R01063, EC 1.2.1.59). Catalysed by glyceraldehyde-3-phosphate dehydrogenase (NAD(P)+) (phosphorylating): gap.
* D-Glyceraldehyde 3-phosphate + D-Fructose 6-phosphate <=> D-Erythrose 4-phosphate + D-Xylulose 5-phosphate. D-Fructose 6-phosphate + D-Glyceraldehyde 3-phosphate <=> D-Erythrose 4-phosphate + D-Xylulose 5-phosphate (R01067, EC 2.2.1.1). Catalysed by transketolase: tkt (BCQ_3187), tkt (BCQ_3486).
* D-Glyceraldehyde 3-phosphate + Sedoheptulose 7-phosphate <=> D-Xylulose 5-phosphate + D-Ribose 5-phosphate. Sedoheptulose 7-phosphate + D-Glyceraldehyde 3-phosphate <=> D-Ribose 5-phosphate + D-Xylulose 5-phosphate (R01641, EC 2.2.1.1). Catalysed by transketolase: tkt.
* D-Ribose 5-phosphate <=> 5-Phospho-alpha-D-ribose 1-diphosphate. ATP + D-Ribose 5-phosphate <=> AMP + 5-Phospho-alpha-D-ribose 1-diphosphate (R01049, EC 2.7.6.1). Catalysed by ribose-phosphate pyrophosphokinase: prs (BCQ_0057).
* D-Ribose 5-phosphate <=> D-Ribulose 5-phosphate (R01056, EC 5.3.1.6). Catalysed by ribose 5-phosphate isomerase A: rpiA (BCQ_2634); ribose 5-phosphate isomerase B: rpi (BCQ_5158).
* D-Glyceraldehyde 3-phosphate + Sedoheptulose 7-phosphate <=> D-Erythrose 4-phosphate + D-Fructose 6-phosphate. Sedoheptulose 7-phosphate + D-Glyceraldehyde 3-phosphate <=> D-Erythrose 4-phosphate + D-Fructose 6-phosphate (R08575, EC 2.2.1.2). Catalysed by transaldolase: tal (BCQ_0738), tal (BCQ_3185).
* D-Fructose 6-phosphate <=> D-Fructose 1,6-bisphosphate. D-Fructose 1,6-bisphosphate + H2O <=> D-Fructose 6-phosphate + Orthophosphate (R00762, EC 3.1.3.11). Catalysed by fructose-1,6-bisphosphatase II: fbp (BCQ_4780), fbp (BCQ_5173).
* 2-Oxoadipate <=> Glutaryl-CoA. 2-Oxoadipate + CoA + NAD+ <=> Glutaryl-CoA + CO2 + NADH + H+ (R01933, EC 1.2.1.-). Catalysed by dihydrolipoyl dehydrogenase: acoL, pdhD, bfmbC; 2-oxoglutarate dehydrogenase E2 component (dihydrolipoamide succinyltransferase): odhB.
* Indole <=> L-Tryptophan. L-Serine + Indole <=> L-Tryptophan + H2O (R00674, EC 4.2.1.20). Catalysed by tryptophan synthase alpha chain: trpA; tryptophan synthase beta chain: trpB.
* S-Adenosyl-L-methionine <=> S-Adenosylmethioninamine. S-Adenosyl-L-methionine + H+ <=> S-Adenosylmethioninamine + CO2 (R00178, EC 4.1.1.50). Catalysed by S-adenosylmethionine decarboxylase: speD (BCQ_4385), speD (BCQ_5036).
* 2,3,4,5-Tetrahydrodipicolinate <=> N-Acetyl-L-2-amino-6-oxopimelate. 2,3,4,5-Tetrahydrodipicolinate + Acetyl-CoA + H2O <=> N-Acetyl-L-2-amino-6-oxopimelate + CoA (R04364, EC 2.3.1.89). Catalysed by tetrahydrodipicolinate N-acetyltransferase: BCQ_3770.
* L-Arginine <=> Urea + L-Ornithine. L-Arginine + H2O <=> L-Ornithine + Urea (R00551, EC 3.5.3.1). Catalysed by arginase: rocF (BCQ_0179).
* L-Arginine <=> Agmatine. L-Arginine <=> Agmatine + CO2 (R00566, EC 4.1.1.19). Catalysed by arginine decarboxylase: cad (BCQ_3751).
* Agmatine <=> Putrescine. Agmatine + H2O <=> Putrescine + Urea (R01157, EC 3.5.3.11). Catalysed by agmatinase: speB (BCQ_5209).
* Prephenate <=> 3-(4-Hydroxyphenyl)pyruvate. Prephenate + NAD+ <=> 3-(4-Hydroxyphenyl)pyruvate + CO2 + NADH + H+ (R01728, EC 1.3.1.12). Catalysed by prephenate dehydrogenase: tyrA (BCQ_2784).
* Isocitrate <=> Oxalosuccinate. Isocitrate + NADP+ <=> Oxalosuccinate + NADPH + H+ (R01899, EC 1.1.1.42). Catalysed by isocitrate dehydrogenase: citC (BCQ_4397).
* Oxalosuccinate <=> 2-Oxoglutarate. Oxalosuccinate <=> 2-Oxoglutarate + CO2 (R00268, EC 1.1.1.42). Catalysed by isocitrate dehydrogenase: citC.
* (S)-Malate <=> Oxaloacetate. (S)-Malate + Quinone <=> Oxaloacetate + Hydroquinone (R00361, EC 1.1.5.4). Catalysed by malate dehydrogenase (quinone): mqo (BCQ_2795).
* (S)-Malate <=> Fumarate. (S)-Malate <=> Fumarate + H2O (R01082, EC 4.2.1.2). Catalysed by fumarate hydratase, class I: fumA (BCQ_0512); fumarate hydratase, class II: fumC (BCQ_1780).
* D-Glucose 1-phosphate <=> alpha-D-Glucose 6-phosphate (R00959, EC 5.4.2.2). Catalysed by phosphoglucomutase: manB (BCQ_4741), manB (BCQ_5094).
* alpha-D-Glucose 6-phosphate <=> beta-D-Glucose 6-phosphate (R02739, EC 5.3.1.9). Catalysed by glucose-6-phosphate isomerase: pgi (BCQ_4720).
* beta-D-Glucose 6-phosphate <=> D-Glucono-1,5-lactone 6-phosphate. beta-D-Glucose 6-phosphate + NADP+ <=> D-Glucono-1,5-lactone 6-phosphate + NADPH + H+ (R02736, EC 1.1.1.363, 1.1.1.49). Catalysed by glucose-6-phosphate 1-dehydrogenase: BCQ_3188.
* D-Glucono-1,5-lactone 6-phosphate <=> 6-Phospho-D-gluconate. D-Glucono-1,5-lactone 6-phosphate + H2O <=> 6-Phospho-D-gluconate (R02035, EC 3.1.1.31). Catalysed by 6-phosphogluconolactonase: BCQ_3182.
* 6-Phospho-D-gluconate <=> D-Ribulose 5-phosphate. 6-Phospho-D-gluconate + NADP+ <=> D-Ribulose 5-phosphate + CO2 + NADPH + H+ (R01528, EC 1.1.1.44). Catalysed by 6-phosphogluconate dehydrogenase: gntZ (BCQ_0188), gnd (BCQ_3186).
* 6-Phospho-D-gluconate <=> D-Ribulose 5-phosphate. 6-Phospho-D-gluconate + NAD+ <=> D-Ribulose 5-phosphate + CO2 + NADH + H+ (R10221, EC 1.1.1.343). Catalysed by 6-phosphogluconate dehydrogenase: gntZ, gnd.
* beta-D-Glucose 6-phosphate <=> D-Glucono-1,5-lactone 6-phosphate. beta-D-Glucose 6-phosphate + NAD+ <=> D-Glucono-1,5-lactone 6-phosphate + NADH + H+ (R10907, EC 1.1.1.363). Catalysed by glucose-6-phosphate 1-dehydrogenase: BCQ_3188.
* alpha-D-Glucose 6-phosphate <=> beta-D-Fructose 6-phosphate (R02740, EC 5.3.1.9). Catalysed by glucose-6-phosphate isomerase: pgi.
* alpha-D-Glucose 6-phosphate <=> D-Fructose 6-phosphate (R13199, EC 5.3.1.9). Catalysed by glucose-6-phosphate isomerase: pgi.
* D-Glucose 1-phosphate <=> D-Glucose 6-phosphate (R08639, EC 5.4.2.2). Catalysed by phosphoglucomutase: manB.
* D-Glucose 6-phosphate <=> D-Glucose. ATP + D-Glucose <=> ADP + D-Glucose 6-phosphate (R00299, EC 2.7.1.2). Catalysed by glucokinase: BCQ_1991, glcK (BCQ_4048).
* D-Gluconic acid <=> 6-Phospho-D-gluconate. ATP + D-Gluconic acid <=> ADP + 6-Phospho-D-gluconate (R01737, EC 2.7.1.12). Catalysed by gluconokinase: gntK (BCQ_0186), gntK (BCQ_3183).
* D-Glucose 6-phosphate <=> D-Fructose 6-phosphate (R00771, EC 5.3.1.9). Catalysed by glucose-6-phosphate isomerase: pgi.
* 1D-myo-Inositol 3-phosphate <=> myo-Inositol. 1D-myo-Inositol 3-phosphate + H2O <=> myo-Inositol + Orthophosphate (R01187, EC 3.1.3.25). Catalysed by myo-inositol-1(or 4)-monophosphatase: suhB (BCQ_3746).
* Starch <=> D-Glucose 1-phosphate. Starch + Orthophosphate <=> Amylose + D-Glucose 1-phosphate (R02111, EC 2.4.1.1). Catalysed by glycogen phosphorylase: glgP (BCQ_4681); pullulanase: pulA (BCQ_2578), amyX (BCQ_4515).
* Starch <=> Maltose + Dextrin. Starch <=> Dextrin + Maltose (R02112, EC 3.2.1.133). Catalysed by cyclomaltodextrinase / maltogenic alpha-amylase / neopullulanase: BCQ_3803.
* Maltodextrin <=> Maltose. Maltodextrin + H2O <=> Maltose (R11262, EC 3.2.1.133). Catalysed by cyclomaltodextrinase / maltogenic alpha-amylase / neopullulanase: BCQ_3803.
* L-Homoserine <=> O-Succinyl-L-homoserine. Succinyl-CoA + L-Homoserine <=> CoA + O-Succinyl-L-homoserine (R01777, EC 2.3.1.46). Catalysed by homoserine O-acetyltransferase/O-succinyltransferase: BCQ_4546; homoserine O-succinyltransferase/O-acetyltransferase: metA (BCQ_5247).
* O-Succinyl-L-homoserine <=> Succinate + L-Cystathionine. O-Succinyl-L-homoserine + L-Cysteine <=> L-Cystathionine + Succinate (R03260, EC 2.5.1.48). Catalysed by cystathionine gamma-synthase: metC (BCQ_4041).
* Succinate <=> Succinyl-CoA. ATP + Succinate + CoA <=> ADP + Orthophosphate + Succinyl-CoA (R00405, EC 6.2.1.5). Catalysed by succinyl-CoA synthetase alpha subunit: sucD (BCQ_3620); succinyl-CoA synthetase beta subunit: sucC (BCQ_3621).
* Succinate <=> Fumarate. Quinone + Succinate <=> Hydroquinone + Fumarate (R02164, EC 1.3.5.1). Catalysed by succinate dehydrogenase flavoprotein subunit: sdhA (BCQ_4325); succinate dehydrogenase iron-sulfur subunit: sdhB (BCQ_4324); succinate dehydrogenase cytochrome b subunit: sdhC (BCQ_4326).
* Succinate <=> Succinyl-CoA. Succinyl-CoA + Acetate <=> Acetyl-CoA + Succinate (R10343, EC 2.8.3.18). Catalysed by succinyl-CoA:acetate CoA-transferase: BCQ_1863.
* L-Threonine <=> 2-Oxobutanoate. L-Threonine <=> 2-Oxobutanoate + Ammonia (R00996, EC 4.3.1.19). Catalysed by threonine dehydratase: ilvA, tdcB.
* Penicillin <=> 6-Aminopenicillanate. Penicillin + H2O <=> Carboxylate + 6-Aminopenicillanate (R02170, EC 3.5.1.11). Catalysed by penicillin G amidase: BCQ_3080; penicillin V amidase: cbaH (BCQ_3553).
* Penicillin <=> Penicilloic acid. Penicillin + H2O <=> Penicilloic acid (R06363, EC 3.5.2.6). Catalysed by beta-lactamase class A: bla (BCQ_2417).
* Fe-coproporphyrin III <=> Coproporphyrin III. Fe-coproporphyrin III + 2 H+ <=> Coproporphyrin III + Fe2+ (R11329, EC 4.99.1.9). Catalysed by protoporphyrin/coproporphyrin ferrochelatase: hemH, hemH-2.
* Aminofructose 6-phosphate <=> Iminoerythrose 4-phosphate. Aminofructose 6-phosphate + D-Ribose 5-phosphate <=> Iminoerythrose 4-phosphate + Sedoheptulose 7-phosphate (R06590, EC 2.2.1.1). Catalysed by transketolase: tkt.
* AMP <=> ADP. ATP + AMP <=> 2 ADP (R00127, EC 2.7.4.3). Catalysed by adenylate kinase: adk (BCQ_0144).
* IMP <=> 1-(5'-Phosphoribosyl)-5-formamido-4-imidazolecarboxamide. IMP + H2O <=> 1-(5'-Phosphoribosyl)-5-formamido-4-imidazolecarboxamide (R01127, EC 3.5.4.10). Catalysed by phosphoribosylaminoimidazolecarboxamide formyltransferase / IMP cyclohydrolase: purH (BCQ_0350).
* IMP <=> Xanthosine 5'-phosphate. IMP + NAD+ + H2O <=> Xanthosine 5'-phosphate + NADH + H+ (R01130, EC 1.1.1.205). Catalysed by IMP dehydrogenase: guaB (BCQ_0014).
* Xanthosine 5'-phosphate <=> Xanthine. Xanthosine 5'-phosphate + Diphosphate <=> Xanthine + 5-Phospho-alpha-D-ribose 1-diphosphate (R02142, EC 2.4.2.22, 2.4.2.8). Catalysed by hypoxanthine phosphoribosyltransferase: hprT (BCQ_0073), hpt (BCQ_4632); xanthine phosphoribosyltransferase: xpt (BCQ_1635).
* Xanthosine 5'-phosphate <=> Xanthosine. Xanthosine 5'-phosphate + H2O <=> Xanthosine + Orthophosphate (R02719, EC 3.1.3.5). Catalysed by 5'-nucleotidase: BCQ_3891, BCQ_4794; 5'-nucleotidase / UDP-sugar diphosphatase: BCQ_2964.
* Xanthosine <=> Xanthine. Xanthosine + H2O <=> Xanthine + D-Ribose (R02143, EC 3.2.2.1). Catalysed by purine nucleosidase: iunH (BCQ_2726), BCQ_3345, BCQ_4939.
* Xanthosine <=> Xanthine. Xanthosine + Orthophosphate <=> Xanthine + alpha-D-Ribose 1-phosphate (R02297, EC 2.4.2.1). Catalysed by purine-nucleoside phosphorylase: deoD (BCQ_3877); purine-nucleoside phosphorylase: deoD (BCQ_1533).
* L-Asparagine <=> L-Aspartate. ATP + L-Aspartate + Ammonia <=> AMP + Diphosphate + L-Asparagine (R00483, EC 6.3.1.1). Catalysed by aspartate--ammonia ligase: asnA (BCQ_1818).
* L-Asparagine <=> L-Aspartate. L-Asparagine + H2O <=> L-Aspartate + Ammonia (R00485, EC 3.5.1.1). Catalysed by L-asparaginase: ansA (BCQ_1565), aspG (BCQ_2944).
* Sulfate <=> Adenylyl sulfate. ATP + Sulfate <=> Diphosphate + Adenylyl sulfate (R00529, EC 2.7.7.4). Catalysed by sulfate adenylyltransferase: sat (BCQ_1495).
* L-Asparagine <=> L-Aspartate. ATP + L-Aspartate + L-Glutamine + H2O <=> AMP + Diphosphate + L-Asparagine + L-Glutamate (R00578, EC 6.3.5.4). Catalysed by asparagine synthase (glutamine-hydrolysing): asnO (BCQ_1214), asnO (BCQ_1770), asnB (BCQ_2188).
* N-Acetylornithine <=> L-Ornithine. N-Acetylornithine + H2O <=> Acetate + L-Ornithine (R00669, EC 3.5.1.16). Catalysed by acetylornithine deacetylase: argE (BCQ_2231).
* (S)-Lactate <=> Pyruvate. (S)-Lactate + NAD+ <=> Pyruvate + NADH + H+ (R00703, EC 1.1.1.27). Catalysed by L-lactate dehydrogenase: ldh (BCQ_1914), ldhP (BCQ_4689), ldhB (BCQ_4814).
* Ethanol <=> Acetaldehyde. Ethanol + NAD+ <=> Acetaldehyde + NADH + H+ (R00754, EC 1.1.1.1). Catalysed by alcohol dehydrogenase: adhB (BCQ_2464); S-(hydroxymethyl)glutathione dehydrogenase / alcohol dehydrogenase: adhB (BCQ_2941), BCQ_PI181; acetaldehyde dehydrogenase / alcohol dehydrogenase: BCQ_4155; alcohol dehydrogenase, propanol-preferring: adhB (BCQ_2203).
* 5-Phosphoribosylamine <=> 5-Phospho-alpha-D-ribose 1-diphosphate. 5-Phosphoribosylamine + Diphosphate + L-Glutamate <=> L-Glutamine + 5-Phospho-alpha-D-ribose 1-diphosphate + H2O (R01072, EC 2.4.2.14). Catalysed by amidophosphoribosyltransferase: purF (BCQ_0347).
* L-Leucine <=> 4-Methyl-2-oxopentanoate. L-Leucine + H2O + NAD+ <=> 4-Methyl-2-oxopentanoate + Ammonia + NADH + H+ (R01088, EC 1.4.1.9). Catalysed by leucine dehydrogenase: dhlE.
* L-Leucine <=> 4-Methyl-2-oxopentanoate. L-Leucine + 2-Oxoglutarate <=> 4-Methyl-2-oxopentanoate + L-Glutamate (R01090, EC 2.6.1.42). Catalysed by branched-chain amino acid aminotransferase: ilvE.
* Butanoyl-CoA <=> Crotonoyl-CoA. Butanoyl-CoA + FAD <=> FADH2 + Crotonoyl-CoA (R01175, EC 1.3.8.1). Catalysed by butyryl-CoA dehydrogenase: BCQ_5182.
* beta-D-Glucose <=> beta-D-Glucose 6-phosphate. ATP + beta-D-Glucose <=> ADP + beta-D-Glucose 6-phosphate (R01600, EC 2.7.1.2). Catalysed by glucokinase: BCQ_1991, glcK.
* Apo-[acyl-carrier protein] <=> Acyl-carrier protein. CoA + Apo-[acyl-carrier protein] <=> Adenosine 3',5'-bisphosphate + Acyl-carrier protein (R01625, EC 2.7.8.7). Catalysed by holo-[acyl-carrier protein] synthase: acpS (BCQ_0266).
* alpha-D-Glucose <=> alpha-D-Glucose 6-phosphate. ATP + alpha-D-Glucose <=> ADP + alpha-D-Glucose 6-phosphate (R01786, EC 2.7.1.2). Catalysed by glucokinase: BCQ_1991, glcK.
* N-Acetylornithine <=> N-Acetyl-L-glutamate 5-semialdehyde. N-Acetylornithine + 2-Oxoglutarate <=> N-Acetyl-L-glutamate 5-semialdehyde + L-Glutamate (R02283, EC 2.6.1.11). Catalysed by acetylornithine/N-succinyldiaminopimelate aminotransferase: argD (BCQ_2835), argD (BCQ_3919).
* N6-Acetyl-LL-2,6-diaminoheptanedioate <=> LL-2,6-Diaminoheptanedioate. N6-Acetyl-LL-2,6-diaminoheptanedioate + H2O <=> Acetate + LL-2,6-Diaminoheptanedioate (R02733, EC 3.5.1.47). Catalysed by N-acetyldiaminopimelate deacetylase: BCQ_3769.
* (R,R)-Butane-2,3-diol <=> (R)-Acetoin. (R,R)-Butane-2,3-diol + NAD+ <=> (R)-Acetoin + NADH + H+ (R02946, EC 1.1.1.4). Catalysed by (R,R)-butanediol dehydrogenase / meso-butanediol dehydrogenase / diacetyl reductase: adhB (BCQ_0741).
* (S)-3-Hydroxybutanoyl-CoA <=> Crotonoyl-CoA. (S)-3-Hydroxybutanoyl-CoA <=> Crotonoyl-CoA + H2O (R03026, EC 4.2.1.150). Catalysed by short-chain-enoyl-CoA hydratase: crt (BCQ_2429).
* (S)-2-Methylbutanoyl-CoA <=> 2-Methylbut-2-enoyl-CoA. (S)-2-Methylbutanoyl-CoA + Acceptor <=> 2-Methylbut-2-enoyl-CoA + Reduced acceptor (R03172, EC 1.3.8.1). Catalysed by butyryl-CoA dehydrogenase: BCQ_5182.
* Links (S)-2-Methylbutanoyl-CoA and CoA. (S)-2-Methylbutanoyl-CoA + Enzyme N6-(dihydrolipoyl)lysine <=> CoA + [Dihydrolipoyllysine-residue (2-methylpropanoyl)transferase] S-(2-methylbutanoyl)dihydrolipoyllysine (R03174, EC 2.3.1.168). Catalysed by 2-oxoisovalerate dehydrogenase E2 component (dihydrolipoyl transacylase): BCQ_3947.
* 5-Phosphoribosylamine <=> 5'-Phosphoribosylglycinamide. ATP + 5-Phosphoribosylamine + Glycine <=> ADP + Orthophosphate + 5'-Phosphoribosylglycinamide (R04144, EC 6.3.4.13). Catalysed by phosphoribosylamine---glycine ligase: purD (BCQ_0351).
* 5'-Phosphoribosylglycinamide <=> 5'-Phosphoribosyl-N-formylglycinamide. 10-Formyltetrahydrofolate + 5'-Phosphoribosylglycinamide <=> Tetrahydrofolate + 5'-Phosphoribosyl-N-formylglycinamide (R04325, EC 2.1.2.2). Catalysed by phosphoribosylglycinamide formyltransferase 1: purN (BCQ_0349).
* 5'-Phosphoribosyl-N-formylglycinamide <=> 2-(Formamido)-N1-(5'-phosphoribosyl)acetamidine. ATP + 5'-Phosphoribosyl-N-formylglycinamide + L-Glutamine + H2O <=> ADP + Orthophosphate + 2-(Formamido)-N1-(5'-phosphoribosyl)acetamidine + L-Glutamate (R04463, EC 6.3.5.3). Catalysed by phosphoribosylformylglycinamidine synthase subunit PurS: purS (BCQ_0344); phosphoribosylformylglycinamidine synthase subunit PurQ / glutaminase: purQ; phosphoribosylformylglycinamidine synthase subunit PurL: purL (BCQ_0346).
* 2-(Formamido)-N1-(5'-phosphoribosyl)acetamidine <=> Aminoimidazole ribotide. ATP + 2-(Formamido)-N1-(5'-phosphoribosyl)acetamidine <=> ADP + Orthophosphate + Aminoimidazole ribotide (R04208, EC 6.3.3.1). Catalysed by phosphoribosylformylglycinamidine cyclo-ligase: purM (BCQ_0348).
* Aminoimidazole ribotide <=> 5-Carboxyamino-1-(5-phospho-D-ribosyl)imidazole. ATP + Aminoimidazole ribotide + HCO3- <=> ADP + Orthophosphate + 5-Carboxyamino-1-(5-phospho-D-ribosyl)imidazole (R07404, EC 6.3.4.18). Catalysed by 5-(carboxyamino)imidazole ribonucleotide synthase: purK (BCQ_0341).
* 5-Carboxyamino-1-(5-phospho-D-ribosyl)imidazole <=> 1-(5-Phospho-D-ribosyl)-5-amino-4-imidazolecarboxylate (R07405, EC 5.4.99.18). Catalysed by 5-(carboxyamino)imidazole ribonucleotide mutase: purE (BCQ_0340).
* 1-(5-Phospho-D-ribosyl)-5-amino-4-imidazolecarboxylate <=> 1-(5'-Phosphoribosyl)-5-amino-4-(N-succinocarboxamide)-imidazole. ATP + 1-(5-Phospho-D-ribosyl)-5-amino-4-imidazolecarboxylate + L-Aspartate <=> ADP + Orthophosphate + 1-(5'-Phosphoribosyl)-5-amino-4-(N-succinocarboxamide)-imidazole (R04591, EC 6.3.2.6). Catalysed by phosphoribosylaminoimidazole-succinocarboxamide synthase: purC (BCQ_0343).
* 1-(5'-Phosphoribosyl)-5-amino-4-(N-succinocarboxamide)-imidazole <=> 1-(5'-Phosphoribosyl)-5-amino-4-imidazolecarboxamide. 1-(5'-Phosphoribosyl)-5-amino-4-(N-succinocarboxamide)-imidazole <=> Fumarate + 1-(5'-Phosphoribosyl)-5-amino-4-imidazolecarboxamide (R04559, EC 4.3.2.2). Catalysed by adenylosuccinate lyase: purB (BCQ_0342).
* 1-(5'-Phosphoribosyl)-5-amino-4-imidazolecarboxamide <=> 1-(5'-Phosphoribosyl)-5-formamido-4-imidazolecarboxamide. 10-Formyltetrahydrofolate + 1-(5'-Phosphoribosyl)-5-amino-4-imidazolecarboxamide <=> Tetrahydrofolate + 1-(5'-Phosphoribosyl)-5-formamido-4-imidazolecarboxamide (R04560, EC 2.1.2.3). Catalysed by phosphoribosylaminoimidazolecarboxamide formyltransferase / IMP cyclohydrolase: purH.
* N6-Acetyl-LL-2,6-diaminoheptanedioate <=> N-Acetyl-L-2-amino-6-oxopimelate. N6-Acetyl-LL-2,6-diaminoheptanedioate + 2-Oxoglutarate <=> N-Acetyl-L-2-amino-6-oxopimelate + L-Glutamate (R04467, EC 2.6.1.-). Catalysed by aminotransferase: BCQ_3798.
* 2-Octaprenyl-6-methoxy-1,4-benzoquinone <=> 2-Octaprenyl-3-methyl-6-methoxy-1,4-benzoquinone. 2-Octaprenyl-6-methoxy-1,4-benzoquinone + S-Adenosyl-L-methionine <=> 2-Octaprenyl-3-methyl-6-methoxy-1,4-benzoquinone + S-Adenosyl-L-homocysteine (R04990). Catalysed by demethylmenaquinone methyltransferase / 2-methoxy-6-polyprenyl-1,4-benzoquinol methylase: menG.
* meso-2,3-Butanediol <=> (S)-Acetoin. meso-2,3-Butanediol + NAD+ <=> (S)-Acetoin + NADH + H+ (R10504, EC 1.1.1.-). Catalysed by (R,R)-butanediol dehydrogenase / meso-butanediol dehydrogenase / diacetyl reductase: adhB.
* UDP-glucose <=> D-Glucose 1-phosphate. UTP + D-Glucose 1-phosphate <=> Diphosphate + UDP-glucose (R00289, EC 2.7.7.9). Catalysed by UTP--glucose-1-phosphate uridylyltransferase: gtaB (BCQ_4740), gtaB (BCQ_5112).
* Sucrose <=> D-Fructose. Sucrose + H2O <=> D-Fructose + D-Glucose (R00801, EC 3.2.1.20). Catalysed by alpha-glucosidase: BCQ_0445.
* (S)-3-Methyl-2-oxopentanoic acid + Enzyme N6-(lipoyl)lysine <=> [Dihydrolipoyllysine-residue (2-methylpropanoyl)transferase] S-(2-methylbutanoyl)dihydrolipoyllysine + CO2 (R04225, EC 1.2.4.4). Catalysed by 2-oxoisovalerate dehydrogenase E1 component subunit alpha: bfmbAa (BCQ_3949); 2-oxoisovalerate dehydrogenase E1 component subunit beta: bfmbAb (BCQ_3948).
* Enzyme N6-(dihydrolipoyl)lysine + NAD+ <=> Enzyme N6-(lipoyl)lysine + NADH + H+ (R07618, EC 1.8.1.4). Catalysed by dihydrolipoyl dehydrogenase: acoL, pdhD, bfmbC.

Other genes on the map:
* nos (BCQ_5288): nitric-oxide synthase, oxygenase subunit (NO synthase) [K00491; EC 1.14.14.47]
* plsX (BCQ_3638): fatty acid/phospholipid synthesis protein PlsX [K03621; EC 2.3.1.274]

Modules complete in this genome:
* Lysine biosynthesis, DAP aminotransferase pathway, aspartate => lysine (M00527)
* Valine/isoleucine biosynthesis, pyruvate => valine / 2-oxobutanoate => isoleucine (M00019)
* Cysteine biosynthesis, serine => cysteine (M00021)
* Shikimate pathway, phosphoenolpyruvate + erythrose-4P => chorismate (M00022)
* Tryptophan biosynthesis, chorismate => tryptophan (M00023)
* Riboflavin biosynthesis, plants and bacteria, GTP => riboflavin/FMN/FAD (M00125)
* C10-C20 isoprenoid biosynthesis, bacteria (M00364)
* Histidine biosynthesis, PRPP => histidine (M00026)
* Glyoxylate cycle (M00012)
* Menaquinone biosynthesis, chorismate (+ polyprenyl-PP) => menaquinol (M00116)
* Pantothenate biosynthesis, valine/L-aspartate => pantothenate (M00119)
* Threonine biosynthesis, aspartate => homoserine => threonine (M00018)
* C5 isoprenoid biosynthesis, non-mevalonate pathway (M00096)
* Leucine biosynthesis, 2-oxoisovalerate => 2-oxoisocaproate (M00432)
* Siroheme biosynthesis, glutamyl-tRNA => siroheme (M00846)
* dTDP-L-Rha biosynthesis, Glc-1P => dTDP-L-Rha (M00793)

Related pathways:
* Glycolysis / Gluconeogenesis; Citrate cycle (TCA cycle); Pentose phosphate pathway; Ascorbate and aldarate metabolism; Mycolic acid biosynthesis; Ubiquinone and other terpenoid-quinone biosynthesis; Arginine biosynthesis; Purine metabolism; Alanine, aspartate and glutamate metabolism; Glycine, serine and threonine metabolism; Monobactam biosynthesis; Cysteine and methionine metabolism; Valine, leucine and isoleucine degradation; Valine, leucine and isoleucine biosynthesis; Lysine biosynthesis; Penicillin and cephalosporin biosynthesis; Carbapenem biosynthesis; Histidine metabolism; Tryptophan metabolism; Phenylalanine, tyrosine and tryptophan biosynthesis; Novobiocin biosynthesis; Phosphonate and phosphinate metabolism; Cyanoamino acid metabolism; Starch and sucrose metabolism; Streptomycin biosynthesis; Polyketide sugar unit biosynthesis; Acarbose and validamycin biosynthesis; Glycerophospholipid metabolism; alpha-Linolenic acid metabolism; Glyoxylate and dicarboxylate metabolism; Butanoate metabolism; Riboflavin metabolism; Pantothenate and CoA biosynthesis; Porphyrin metabolism; Terpenoid backbone biosynthesis; Biosynthesis of various plant secondary metabolites; Biosynthesis of siderophore group nonribosomal peptides
